AGORA2 Streptococcus sanguinis SK1: Urea cycle
Organism: Streptococcus sanguinis SK1
8 reactions and 7 genes.

reaction | equation | compartment | EC | gene rule | PMID
ACGS: N-acetylglutamate synthase | Acetyl-CoA + L-glutamate -> N-acetyl-L-glutamate(2-) + CoA + H+ | cytosol | 2.3.1.1 | 888807.3.1002_19_1.peg or 888807.3.1002_19_1.peg | -
ACODAr: Acetylornithine deacetylase, reversible | N(2)-acetyl-L-ornithine + H2O <-> Acetate + Ornithine | cytosol | 3.5.1.14, 3.5.1.16 | 888807.3.1000_8.peg | -
GLYAMDTRc: Glycine Amidinotransferase, Cytosolic | L-arginine + Glycine <-> guanidinoacetic acid + Ornithine | cytosol | 2.1.4.1 | A0W71_RS03370 | -
OCBT: ornithine carbamoyltransferase | Carbamoyl phosphate + Ornithine <-> L-citrulline + H+ + phosphate | cytosol | 2.1.3.3 | 888807.3.1023_21.peg | -
ORNDC: Ornithine Decarboxylase | H+ + Ornithine -> CO2 + Putrescine | cytosol | 4.1.1.17 | A0W71_RS05895 or DQM63_RS08535 [WP_002913239.1] | -
SPMS: Spermidine Synthase | S-Adenosylmethioninamine + Putrescine -> 5-Methylthioadenosine + H+ + Spermidine | cytosol | 2.5.1.16 | - | -
AGPR: N-acetyl-g-glutamyl-phosphate reductase | 2-acetamido-5-oxopentanoate + NADP+ + phosphate <-> N-acetyl-L-gamma-glutamyl phosphate(3-) + H+ + NADPH | cytosol | 1.2.1.38 | 888807.3.1001_5.peg | -
G5SADs: L-Glutamate 5-Semialdehyde Dehydratase (Spontaneous) | L-Glutamate 5-semialdehyde -> 1-Pyrroline-5-carboxylate + H2O + H+ | cytosol | - | - | -